1095771.0 (lanl/friendlyNets): Starch and sucrose metabolism
Organism: Ruminococcus sp. JC304
7 reactions and 9 genes.
The model file names no subsystems; reactions are grouped by the subsystem or pathway that their identifiers have in BiGG, VMH, KEGG or MetaCyc, so a group may be only a fragment of its pathway.

1. Maltose:phosphate 1-beta-D-glucosyltransferase, EC 2.4.1.8
   Phosphate + Maltose <=> beta-D-Glucose 1-phosphate + D-Glucose  (cytosol)
   Genes: MCR5730348.1 or MCR5729457.1 or MCR5729172.1

2. Amylomaltase (maltotetraose), EC 2.4.1.25, 2.4.1.8, 3.2.1.20
   Maltose + Maltotetraose <=> D-Glucose + Maltopentaose  (cytosol)
   Genes: MCR5729171.1

3. Amylomaltase (maltopentaose), EC 2.4.1.25, 2.4.1.8, 3.2.1.20
   Maltose + Maltopentaose <=> Maltohexaose + D-Glucose  (cytosol)
   Genes: MCR5729171.1

4. Amylomaltase (maltotriose), EC 2.4.1.25, 2.4.1.8, 3.2.1.20
   Amylotriose + Maltose <=> D-Glucose + Maltotetraose  (cytosol)
   Genes: MCR5729171.1

5. cellobiose:phosphate alpha-D-glucosyltransferase, EC 2.4.1.20
   Phosphate + CELB <=> D-Glucose + Glucose-1-phosphate  (cytosol)
   Genes: MCR5728793.1

6. ATP:alpha-D-glucose-1-phosphate adenylyltransferase, EC 2.7.7.27
   ATP + Glucose-1-phosphate => ADPglucose + PPi  (cytosol)
   Genes: MCR5730130.1 and MCR5730129.1

7. cellobiose glucohydrolase, EC 3.2.1.21, 3.2.1.74
   CELB + H2O => 2 D-Glucose  (cytosol)
   Genes: MCR5729931.1 or MCR5729234.1

Genes: MCR5729171.1, MCR5730130.1, MCR5730129.1, MCR5730348.1, MCR5729457.1, MCR5729172.1, MCR5729931.1, MCR5729234.1, MCR5728793.1